# Histidine metabolism - Hymenobacter sp. DG25B
KEGG pathway hyd00340
Organism: Hymenobacter sp. DG25B (Prokaryotes > Bacteria > Bacteroidota > Hymenobacter)
Genes are placed on KEGG's reference pathway by orthology. The organism may not use every step.
Class: Metabolism > Amino acid metabolism

## Histidine biosynthesis, PRPP => histidine (module M00026, complete in this genome)
Step 1: 5-Phospho-alpha-D-ribose 1-diphosphate <=> 1-(5-Phospho-D-ribosyl)-ATP. 1-(5-Phospho-D-ribosyl)-ATP + Diphosphate <=> ATP + 5-Phospho-alpha-D-ribose 1-diphosphate (R01071, EC 2.4.2.17). Catalysed by ATP phosphoribosyltransferase: PK28_10115.
Step 2: 1-(5-Phospho-D-ribosyl)-ATP => Phosphoribosyl-AMP. 1-(5-Phospho-D-ribosyl)-ATP + H2O <=> Phosphoribosyl-AMP + Diphosphate (R04035, EC 3.6.1.31). Catalysed by phosphoribosyl-AMP cyclohydrolase / phosphoribosyl-ATP pyrophosphohydrolase: PK28_10155.
Step 3: Phosphoribosyl-AMP => 5-(5-Phospho-D-ribosylaminoformimino)-1-(5-phosphoribosyl)-imidazole-4-carboxamide. Phosphoribosyl-AMP + H2O <=> 5-(5-Phospho-D-ribosylaminoformimino)-1-(5-phosphoribosyl)-imidazole-4-carboxamide (R04037, EC 3.5.4.19). Catalysed by phosphoribosyl-AMP cyclohydrolase / phosphoribosyl-ATP pyrophosphohydrolase: PK28_10155.
Step 4: 5-(5-Phospho-D-ribosylaminoformimino)-1-(5-phosphoribosyl)-imidazole-4-carboxamide <=> N-(5'-Phospho-D-1'-ribulosylformimino)-5-amino-1-(5''-phospho-D-ribosyl)-4-imidazolecarboxamide (R04640, EC 5.3.1.16). Catalysed by phosphoribosylformimino-5-aminoimidazole carboxamide ribotide isomerase: PK28_10145.
Step 5: N-(5'-Phospho-D-1'-ribulosylformimino)-5-amino-1-(5''-phospho-D-ribosyl)-4-imidazolecarboxamide => D-erythro-1-(Imidazol-4-yl)glycerol 3-phosphate. N-(5'-Phospho-D-1'-ribulosylformimino)-5-amino-1-(5''-phospho-D-ribosyl)-4-imidazolecarboxamide + L-Glutamine <=> D-erythro-1-(Imidazol-4-yl)glycerol 3-phosphate + 1-(5'-Phosphoribosyl)-5-amino-4-imidazolecarboxamide + L-Glutamate (R04558, EC 4.3.2.10). Catalysed by imidazole glycerol-phosphate synthase subunit HisF: PK28_10150; imidazole glycerol-phosphate synthase subunit HisH: hisH (PK28_10140).
Step 6: D-erythro-1-(Imidazol-4-yl)glycerol 3-phosphate => 3-(Imidazol-4-yl)-2-oxopropyl phosphate. D-erythro-1-(Imidazol-4-yl)glycerol 3-phosphate <=> 3-(Imidazol-4-yl)-2-oxopropyl phosphate + H2O (R03457, EC 4.2.1.19). Catalysed by imidazoleglycerol-phosphate dehydratase / histidinol-phosphatase: PK28_10135.
Step 7: 3-(Imidazol-4-yl)-2-oxopropyl phosphate <=> L-Histidinol phosphate. L-Histidinol phosphate + 2-Oxoglutarate <=> 3-(Imidazol-4-yl)-2-oxopropyl phosphate + L-Glutamate (R03243, EC 2.6.1.9). Catalysed by histidinol-phosphate aminotransferase: PK28_10125.
Step 8: L-Histidinol phosphate => L-Histidinol. L-Histidinol phosphate + H2O <=> L-Histidinol + Orthophosphate (R03013, EC 3.1.3.15). Catalysed by imidazoleglycerol-phosphate dehydratase / histidinol-phosphatase: PK28_10135.
Step 9: L-Histidinol => L-Histidinal. L-Histidinol + NAD+ <=> L-Histidinal + NADH + H+ (R03012, EC 1.1.1.23). Catalysed by histidinol dehydrogenase: PK28_10120.
Step 10: L-Histidinal => L-Histidine. L-Histidinal + H2O + NAD+ <=> L-Histidine + NADH + H+ (R01163, EC 1.1.1.23). Catalysed by histidinol dehydrogenase: PK28_10120.

## Histidine degradation, histidine => N-formiminoglutamate => glutamate (module M00045, partly present)
Step 1: L-Histidine => Urocanate. L-Histidine <=> Urocanate + Ammonia (R01168, EC 4.3.1.3). Catalysed by histidine ammonia-lyase: PK28_08620.
Step 2: Urocanate => 4-Imidazolone-5-propanoate. 4-Imidazolone-5-propanoate <=> Urocanate + H2O (R02914, EC 4.2.1.49). Catalysed by urocanate hydratase: PK28_12430.
Step 3: 4-Imidazolone-5-propanoate => N-Formimino-L-glutamate. 4-Imidazolone-5-propanoate + H2O <=> N-Formimino-L-glutamate (R02288, EC 3.5.2.7). Catalysed by imidazolonepropionase: PK28_12295.
Step 4: N-Formimino-L-glutamate => N-Formyl-L-glutamate. Reaction R02286. No gene is listed for this step.
Step 5: N-Formyl-L-glutamate => L-Glutamate. Reaction R00525. No gene is listed for this step.

## Further reactions
L-Histidine => Hercynine. L-Histidine + 3 S-Adenosyl-L-methionine + H+ <=> Hercynine + 3 S-Adenosyl-L-homocysteine (R01169, EC 2.1.1.44). Catalysed by L-histidine Nalpha-methyltransferase: PK28_12240.

## Modules complete in this genome
Histidine biosynthesis, PRPP => histidine (M00026)
